AGORA2 Enterobacter sp MGH 8: Pyrimidine synthesis
Organism: Enterobacter sp MGH 8
23 reactions and 20 genes.

1. Carbamoyl-Phosphate Synthase (Glutamine-Hydrolysing), EC 6.3.5.5
   2 ATP + L-glutamine + H2O + Bicarbonate → 2 ADP + Carbamoyl phosphate + L-glutamate + 2 H+ + phosphate  (cytosol)
   Genes: L354_RS19720 and L354_RS19725

2. aspartate carbamoyltransferase, EC 2.1.3.2
   L-aspartate + Carbamoyl phosphate → N-Carbamoyl-L-aspartate + H+ + phosphate  (cytosol)
   Genes: L354_RS20565 or L354_RS20570

3. Dihydroorotase, EC 3.5.2.3
   (S)-dihydroorotate + H2O ⇌ N-Carbamoyl-L-aspartate + H+  (cytosol)
   Genes: L354_RS15160

4. CTP Synthase (Glutamine), EC 6.3.4.2
   ATP + L-glutamine + H2O + UTP → ADP + CTP + L-glutamate + 2 H+ + phosphate  (cytosol)
   Genes: L354_RS06410 or L354_RS14750

5. dihydoorotic acid dehydrogenase (quinone8), EC 1.3.5.2
   (S)-dihydroorotate + Ubiquinone-8 → Orotate + Ubiquinol-8  (cytosol)
   Genes: L354_RS15610

6. Orotidine-5-phosphate pyrophosphate phosphoribosyltransferase, EC 2.4.2.10
   Orotate + 5-Phospho-alpha-D-ribose 1-diphosphate → Orotidine 5-phosphate + Diphosphate  (cytosol)
   Genes: L354_RS22445

7. Orotidine-5-Phosphate Decarboxylase, EC 4.1.1.23
   H+ + Orotidine 5-phosphate → CO2 + UMP  (cytosol)
   Genes: L354_RS11780

8. dihydroorotic acid (menaquinone-8), EC 1.3.5.2
   (S)-dihydroorotate + Menaquinone 8 → Menaquinol 8 + Orotate  (cytosol)
   Genes: L354_RS15610

9. Uridine Kinase (ATP:Uridine), EC 2.7.1.213, 2.7.1.48
   ATP + Uridine → ADP + H+ + UMP  (cytosol)
   Genes: L354_RS09760

10. cytidine kinase (dCTP:Cytidine), EC 2.7.1.48
   Cytidine + dCTP → CMP + dCDP + H+  (cytosol)
   Genes: L354_RS09760

11. cytidine kinase (dUTP:Cytidine), EC 2.7.1.48
   Cytidine + dUTP → CMP + dUDP + H+  (cytosol)
   Genes: L354_RS09760

12. cytidine kinase (dATP:Cytidine), EC 2.7.1.48
   Cytidine + dATP → CMP + dADP + H+  (cytosol)
   Genes: L354_RS09760

13. cytidine kinase (dGTP:Cytidine), EC 2.7.1.48
   Cytidine + dGTP → CMP + dGDP + H+  (cytosol)
   Genes: L354_RS09760

14. cytidine kinase (dTTP:Cytidine), EC 2.7.1.48
   Cytidine + dTTP → CMP + dTDP + H+  (cytosol)
   Genes: L354_RS09760

15. uridine kinase (GTP:Uridine), EC 2.7.1.48
   GTP + Uridine → GDP + H+ + UMP  (cytosol)
   Genes: L354_RS09760

16. uridine kinase (ITP:Uridine), EC 2.7.1.48
   ITP(3-) + Uridine → H+ + IDP(3-) + UMP  (cytosol)
   Genes: L354_RS09760

17. uridine kinase (UTP:Uridine), EC 2.7.1.48
   Uridine + UTP → H+ + UDP + UMP  (cytosol)
   Genes: L354_RS09760

18. uridine kinase (dCTP:Uridine), EC 2.7.1.48
   dCTP + Uridine → dCDP + H+ + UMP  (cytosol)
   Genes: L354_RS09760

19. uridine kinase (dUTP:Uridine), EC 2.7.1.48
   dUTP + Uridine → dUDP + H+ + UMP  (cytosol)
   Genes: L354_RS09760

20. uridine kinase (dATP:Uridine), EC 2.7.1.48
   dATP + Uridine → dADP + H+ + UMP  (cytosol)
   Genes: L354_RS09760

21. uridine kinase (dGTP:Uridine), EC 2.7.1.48
   dGTP + Uridine → dGDP + H+ + UMP  (cytosol)
   Genes: L354_RS09760

22. uridine kinase (dTTP:Uridine), EC 2.7.1.48
   dTTP + Uridine → dTDP + H+ + UMP  (cytosol)
   Genes: L354_RS09760

23. yUMP synthetase, EC 4.2.1.70
   alpha-D-Ribose 5-phosphate + uracil ⇌ H2O + Pseudouridine 5-phosphate  (cytosol)
   Genes: (L354_RS04370 and L354_RS08535) or (L354_RS15040 and L354_RS11715 and (L354_RS13215 or L354_RS19655) and L354_RS14795 and L354_RS09295 and L354_RS07310)

Genes: L354_RS20565, L354_RS20570, L354_RS19720, L354_RS19725, L354_RS06410, L354_RS14750, L354_RS15610, L354_RS15160, L354_RS11780, L354_RS22445, L354_RS09760, L354_RS04370, L354_RS08535, L354_RS15040, L354_RS11715, L354_RS13215, L354_RS19655, L354_RS14795, L354_RS09295, L354_RS07310